A KEGG organism pathway
Organism: Pseudalkalibacillus nanhaiensis (Prokaryotes > Bacteria > Bacilli > Pseudalkalibacillus)
Genes are placed on KEGG's reference pathway by orthology. The organism may not use every step.
Only part of this genome's gene assignments is listed here. (part 2 of 2)

Further reactions:
- 5-Amino-6-(1-D-ribitylamino)uracil + L-3,4-Dihydroxybutan-2-one 4-phosphate <=> 6,7-Dimethyl-8-(D-ribityl)lumazine. 5-Amino-6-(1-D-ribitylamino)uracil + L-3,4-Dihydroxybutan-2-one 4-phosphate <=> 6,7-Dimethyl-8-(D-ribityl)lumazine + 2 H2O + Orthophosphate (R04457, EC 2.5.1.78). Catalysed by 6,7-dimethyl-8-ribityllumazine synthase: ribE (V1497_11145).
- 6,7-Dimethyl-8-(D-ribityl)lumazine <=> Riboflavin. 2 6,7-Dimethyl-8-(D-ribityl)lumazine <=> Riboflavin + 5-Amino-6-(1-D-ribitylamino)uracil (R00066, EC 2.5.1.9). Catalysed by riboflavin synthase: ribE (V1497_11155).
- Anthraniloyl-CoA <=> 2-Methylquinolin-4-ol. Anthraniloyl-CoA + 2 Malonyl-CoA <=> 2-Methylquinolin-4-ol + 3 CO2 + 3 CoA (R12049, EC 2.3.1.-). Catalysed by acyl carrier protein: acpP (V1497_08115).
- Indoleglycerol phosphate <=> Indole. Indoleglycerol phosphate <=> Indole + D-Glyceraldehyde 3-phosphate (R02340, EC 4.2.1.20). Catalysed by tryptophan synthase alpha chain: trpA; tryptophan synthase beta chain: trpB.
- L-Methionine <=> S-Adenosyl-L-methionine. Orthophosphate + Diphosphate + S-Adenosyl-L-methionine <=> ATP + L-Methionine + H2O (R00177, EC 2.5.1.6). Catalysed by S-adenosylmethionine synthetase: metK (V1497_14495).
- Phenylpyruvate <=> L-Phenylalanine. L-Phenylalanine + 2-Oxoglutarate <=> Phenylpyruvate + L-Glutamate (R00694, EC 2.6.1.9). Catalysed by histidinol-phosphate aminotransferase: hisC.
- Acetyl-CoA <=> Malonyl-CoA. ATP + Acetyl-CoA + HCO3- <=> ADP + Orthophosphate + Malonyl-CoA (R00742, EC 6.4.1.2). Catalysed by acetyl-CoA carboxylase carboxyl transferase subunit beta: accD (V1497_13905); acetyl-CoA carboxylase biotin carboxyl carrier protein: accB (V1497_11750).
- Acetaldehyde <=> Acetate. Acetaldehyde + NAD+ + H2O <=> Acetate + NADH + H+ (R00710, EC 1.2.1.3). Catalysed by aldehyde dehydrogenase (NAD+): V1497_15625.
- Acetate <=> Acetyl-CoA. ATP + Acetate + CoA <=> AMP + Diphosphate + Acetyl-CoA (R00235, EC 6.2.1.1). Catalysed by acetyl-CoA synthetase: mbcS (V1497_14040), acsA (V1497_14115).
- cis-beta-D-Glucosyl-2-hydroxycinnamate <=> cis-2-Hydroxycinnamate. cis-beta-D-Glucosyl-2-hydroxycinnamate + H2O <=> cis-2-Hydroxycinnamate + D-Glucose (R04998, EC 3.2.1.21). Catalysed by beta-glucosidase: V1497_15880; beta-glucosidase: V1497_01570.
- Malonyl-CoA <=> Dodecanoyl-[acyl-carrier protein]. Malonyl-CoA + Acetyl-CoA <=> Dodecanoyl-[acyl-carrier protein] (R11671). Catalysed by enoyl-[acyl-carrier protein] reductase I: fabI (V1497_05700), fabI (V1497_07135).
- Oxaloacetate <=> Phosphoenolpyruvate. ATP + Oxaloacetate <=> ADP + Phosphoenolpyruvate + CO2 (R00341, EC 4.1.1.49). Catalysed by phosphoenolpyruvate carboxykinase (ATP): pckA (V1497_14500).
- Pyruvate <=> Phosphoenolpyruvate. ATP + Pyruvate <=> ADP + Phosphoenolpyruvate (R00200, EC 2.7.1.40). Catalysed by pyruvate kinase: pyk (V1497_13890).
- Pyruvate <=> Acetyl-CoA. Pyruvate + CoA + NAD+ <=> Acetyl-CoA + CO2 + NADH + H+ (R00209, EC 1.2.1.104). Catalysed by pyruvate dehydrogenase E1 component subunit alpha: pdhA (V1497_03905), pdhA (V1497_07425); pyruvate dehydrogenase E1 component subunit beta: V1497_03910; dihydrolipoyl dehydrogenase: lpdA.
- Sinapyl alcohol <=> Syringyl lignin (R03919, EC 1.11.1.21). Catalysed by catalase-peroxidase: katG (V1497_02115).
- L-Tyrosine <=> 3-(4-Hydroxyphenyl)pyruvate. L-Tyrosine + H2O + Oxygen <=> 3-(4-Hydroxyphenyl)pyruvate + Ammonia + Hydrogen peroxide (R00729, EC 1.4.3.2). Catalysed by L-amino-acid oxidase: V1497_06150.
- L-Tyrosine <=> 3-(4-Hydroxyphenyl)pyruvate. L-Tyrosine + 2-Oxoglutarate <=> 3-(4-Hydroxyphenyl)pyruvate + L-Glutamate (R00734, EC 2.6.1.9). Catalysed by histidinol-phosphate aminotransferase: hisC.
- Coniferyl alcohol <=> Guaiacyl lignin (R02596, EC 1.11.1.21). Catalysed by catalase-peroxidase: katG.
- 4-Coumaryl alcohol <=> p-Hydroxyphenyl lignin (R04007, EC 1.11.1.21). Catalysed by catalase-peroxidase: katG.
- Dimethylallyl diphosphate <=> tRNA containing 6-isopentenyladenosine. Dimethylallyl diphosphate + tRNA adenine <=> Diphosphate + tRNA containing 6-isopentenyladenosine (R01122, EC 2.5.1.75). Catalysed by tRNA dimethylallyltransferase: miaA (V1497_08735).
- Menaquinone <=> Menaquinol. Menaquinone + H+ + NADH <=> Menaquinol + NAD+ (R02964, EC 1.6.5.2). Catalysed by NAD(P)H dehydrogenase (quinone): wrbA (V1497_18055).
- Phylloquinol <=> Phylloquinone. Phylloquinone + NADH + H+ <=> Phylloquinol + NAD+ (R03816, EC 1.6.5.2). Catalysed by NAD(P)H dehydrogenase (quinone): wrbA.
- 2-Oxoglutarate <=> Succinyl-CoA. 2-Oxoglutarate + CoA + NAD+ <=> Succinyl-CoA + CO2 + NADH + H+ (R08549, EC 1.2.1.105). Catalysed by dihydrolipoyl dehydrogenase: lpdA; 2-oxoglutarate dehydrogenase E2 component (dihydrolipoamide succinyltransferase): odhB (V1497_10385).
- L-Glutamate <=> 2-Oxoglutarate. 2 L-Glutamate + NADP+ <=> L-Glutamine + 2-Oxoglutarate + NADPH + H+ (R00114, EC 1.4.1.13). Catalysed by glutamate synthase (NADPH) large chain: gltB (V1497_09605); glutamate synthase (NADPH) small chain: V1497_09610.
- L-Glutamate <=> L-Glutamyl 5-phosphate. ATP + L-Glutamate <=> ADP + L-Glutamyl 5-phosphate (R00239, EC 2.7.2.11). Catalysed by glutamate 5-kinase: proB (V1497_03300).
- Uroporphyrinogen I <=> Coproporphyrinogen I. Uroporphyrinogen I <=> Coproporphyrinogen I + 4 CO2 (R04972, EC 4.1.1.37). Catalysed by uroporphyrinogen decarboxylase: hemE.
- Coproporphyrinogen III <=> Coproporphyrin III. Coproporphyrinogen III + 3 Oxygen <=> Coproporphyrin III + 3 Hydrogen peroxide (R04178, EC 1.3.3.15). Catalysed by protoporphyrinogen/coproporphyrinogen III oxidase: hemY.
- Heme <=> Heme O. Heme + H2O + trans,trans-Farnesyl diphosphate <=> Heme O + Diphosphate (R07411, EC 2.5.1.141). Catalysed by heme o synthase: cyoE (V1497_07580).
- 3-Phospho-D-glycerate <=> 3-Phosphonooxypyruvate. 3-Phospho-D-glycerate + NAD+ <=> 3-Phosphonooxypyruvate + NADH + H+ (R01513, EC 1.1.1.95). Catalysed by D-3-phosphoglycerate dehydrogenase / 2-oxoglutarate reductase: serA (V1497_11030).
- L-Serine <=> Pyruvate. L-Serine <=> Pyruvate + Ammonia (R00220, EC 4.3.1.19). Catalysed by threonine dehydratase: ilvA (V1497_01650).
- O-Phospho-L-serine <=> 3-Phosphonooxypyruvate. O-Phospho-L-serine + 2-Oxoglutarate <=> 3-Phosphonooxypyruvate + L-Glutamate (R04173, EC 2.6.1.52). Catalysed by phosphoserine aminotransferase: serC (V1497_03550).
- 2-(2'-Methylthio)ethylmalic acid <=> 3-(2'-Methylthio)ethylmalic acid (R08620, EC 4.2.1.170). Catalysed by 3-isopropylmalate/(R)-2-methylmalate dehydratase large subunit: leuC.
- 2-Oxo-5-methylthiopentanoic acid <=> Homomethionine. 2-Oxo-5-methylthiopentanoic acid + L-Amino acid <=> Homomethionine + 2-Oxo acid (R08622, EC 2.6.1.-). Catalysed by branched-chain amino acid aminotransferase: ilvE.
- 2-Phospho-D-glycerate <=> Phosphoenolpyruvate. 2-Phospho-D-glycerate <=> Phosphoenolpyruvate + H2O (R00658, EC 4.2.1.11). Catalysed by enolase 1/2/3: eno (V1497_16220).
- 2-Phospho-D-glycerate <=> 3-Phospho-D-glycerate (R01518, EC 5.4.2.12). Catalysed by 2,3-bisphosphoglycerate-independent phosphoglycerate mutase: gpmI (V1497_16225).
- Ammonia <=> L-Glutamine. L-Glutamine + H2O <=> L-Glutamate + Ammonia (R00256, EC 3.5.1.2, 6.3.5.5). Catalysed by glutaminase: glsA (V1497_05840), glsA (V1497_07550); carbamoyl-phosphate synthase large subunit: carB; phosphoribosylformylglycinamidine synthase subunit PurQ / glutaminase: purQ (V1497_01855).
- L-Proline <=> (S)-1-Pyrroline-5-carboxylate. L-Proline + NAD+ <=> (S)-1-Pyrroline-5-carboxylate + NADH + H+ (R01248, EC 1.5.1.2). Catalysed by pyrroline-5-carboxylate reductase: proC (V1497_03305), proC (V1497_09870), proC (V1497_11485).
- L-Proline <=> (S)-1-Pyrroline-5-carboxylate. L-Proline + NADP+ <=> (S)-1-Pyrroline-5-carboxylate + NADPH + H+ (R01251, EC 1.5.1.2). Catalysed by pyrroline-5-carboxylate reductase: proC.
- ATP + Glycerol <=> ADP + sn-Glycerol 3-phosphate (R00847, EC 2.7.1.30). Catalysed by glycerol kinase: glpK (V1497_04810).
- Links D-Glyceraldehyde and D-Glycerate. D-Glyceraldehyde + NAD+ + H2O <=> D-Glycerate + NADH + H+ (R01752, EC 1.2.1.3). Catalysed by aldehyde dehydrogenase (NAD+): V1497_15625.
- Phosphatidylserine <=> Phosphatidylethanolamine. Phosphatidylserine <=> Phosphatidylethanolamine + CO2 (R02055, EC 4.1.1.65). Catalysed by phosphatidylserine decarboxylase: asd (V1497_03345).
- ADP <=> ATP. ATP + NDP <=> ADP + Nucleoside triphosphate (R00331, EC 2.7.4.6). Catalysed by nucleoside-diphosphate kinase: ndk (V1497_10830).
- S-Adenosylmethioninamine + Putrescine <=> Spermidine. S-Adenosylmethioninamine + Putrescine <=> 5'-Methylthioadenosine + Spermidine (R01920, EC 2.5.1.16). Catalysed by spermidine synthase: speE (V1497_17920).
- D-Ribulose 5-phosphate <=> D-Xylulose 5-phosphate (R01529, EC 5.1.3.1). Catalysed by ribulose-phosphate 3-epimerase: rpe (V1497_08045).
- D-Fructose 6-phosphate <=> D-Fructose 1,6-bisphosphate. ATP + D-Fructose 6-phosphate <=> ADP + D-Fructose 1,6-bisphosphate (R00756, EC 2.7.1.11). Catalysed by 6-phosphofructokinase 1: pfkA (V1497_13895).
- D-Fructose 1,6-bisphosphate <=> Glycerone phosphate + D-Glyceraldehyde 3-phosphate (R01068, EC 4.1.2.13). Catalysed by fructose-bisphosphate aldolase, class II: fba (V1497_17810).
- D-Glyceraldehyde 3-phosphate <=> Glycerone phosphate (R01015, EC 5.3.1.1). Catalysed by triosephosphate isomerase (TIM): tpiA (V1497_16230).
- D-Glyceraldehyde 3-phosphate <=> 3-Phospho-D-glyceroyl phosphate. D-Glyceraldehyde 3-phosphate + Orthophosphate + NAD+ <=> 3-Phospho-D-glyceroyl phosphate + NADH + H+ (R01061, EC 1.2.1.12). Catalysed by glyceraldehyde 3-phosphate dehydrogenase (phosphorylating): gap (V1497_16240).
- D-Glyceraldehyde 3-phosphate + D-Fructose 6-phosphate <=> D-Erythrose 4-phosphate + D-Xylulose 5-phosphate. D-Fructose 6-phosphate + D-Glyceraldehyde 3-phosphate <=> D-Erythrose 4-phosphate + D-Xylulose 5-phosphate (R01067, EC 2.2.1.1). Catalysed by transketolase: tkt (V1497_08875).
- D-Glyceraldehyde 3-phosphate + Sedoheptulose 7-phosphate <=> D-Xylulose 5-phosphate + D-Ribose 5-phosphate. Sedoheptulose 7-phosphate + D-Glyceraldehyde 3-phosphate <=> D-Ribose 5-phosphate + D-Xylulose 5-phosphate (R01641, EC 2.2.1.1). Catalysed by transketolase: tkt.
- D-Ribose 5-phosphate <=> D-Ribulose 5-phosphate (R01056, EC 5.3.1.6). Catalysed by ribose 5-phosphate isomerase B: rpiB (V1497_17720).
- D-Glyceraldehyde 3-phosphate + Sedoheptulose 7-phosphate <=> D-Erythrose 4-phosphate + D-Fructose 6-phosphate. Sedoheptulose 7-phosphate + D-Glyceraldehyde 3-phosphate <=> D-Erythrose 4-phosphate + D-Fructose 6-phosphate (R08575, EC 2.2.1.2). Catalysed by transaldolase: fsa (V1497_17805).
- D-Fructose 6-phosphate <=> D-Fructose 1,6-bisphosphate. D-Fructose 1,6-bisphosphate + H2O <=> D-Fructose 6-phosphate + Orthophosphate (R00762, EC 3.1.3.11). Catalysed by fructose-1,6-bisphosphatase II: glpX (V1497_15305), glpX (V1497_17795).
- 2-Oxoadipate <=> Glutaryl-CoA. 2-Oxoadipate + CoA + NAD+ <=> Glutaryl-CoA + CO2 + NADH + H+ (R01933, EC 1.2.1.-). Catalysed by dihydrolipoyl dehydrogenase: lpdA; 2-oxoglutarate dehydrogenase E2 component (dihydrolipoamide succinyltransferase): odhB.
- Indole <=> L-Tryptophan. L-Serine + Indole <=> L-Tryptophan + H2O (R00674, EC 4.2.1.20). Catalysed by tryptophan synthase alpha chain: trpA; tryptophan synthase beta chain: trpB.
- S-Adenosyl-L-methionine <=> S-Adenosylmethioninamine. S-Adenosyl-L-methionine + H+ <=> S-Adenosylmethioninamine + CO2 (R00178, EC 4.1.1.50). Catalysed by S-adenosylmethionine decarboxylase: speD (V1497_13815).
- 2,3,4,5-Tetrahydrodipicolinate <=> N-Acetyl-L-2-amino-6-oxopimelate. 2,3,4,5-Tetrahydrodipicolinate + Acetyl-CoA + H2O <=> N-Acetyl-L-2-amino-6-oxopimelate + CoA (R04364, EC 2.3.1.89). Catalysed by tetrahydrodipicolinate N-acetyltransferase: dapD (V1497_07305).
- L-Arginine <=> Urea + L-Ornithine. L-Arginine + H2O <=> L-Ornithine + Urea (R00551, EC 3.5.3.1). Catalysed by arginase: rocF (V1497_01040).
- Agmatine <=> Putrescine. Agmatine + H2O <=> Putrescine + Urea (R01157, EC 3.5.3.11). Catalysed by agmatinase: speB (V1497_17915).
- Isocitrate <=> Oxalosuccinate. Isocitrate + NADP+ <=> Oxalosuccinate + NADPH + H+ (R01899, EC 1.1.1.42). Catalysed by isocitrate dehydrogenase: icd (V1497_13865).
- Oxalosuccinate <=> 2-Oxoglutarate. Oxalosuccinate <=> 2-Oxoglutarate + CO2 (R00268, EC 1.1.1.42). Catalysed by isocitrate dehydrogenase: icd.
- alpha-D-Glucose 6-phosphate <=> beta-D-Glucose 6-phosphate (R02739, EC 5.3.1.9). Catalysed by glucose-6-phosphate isomerase: V1497_15090.
- alpha-D-Glucose 6-phosphate <=> beta-D-Fructose 6-phosphate (R02740, EC 5.3.1.9). Catalysed by glucose-6-phosphate isomerase: V1497_15090.
- alpha-D-Glucose 6-phosphate <=> D-Fructose 6-phosphate (R13199, EC 5.3.1.9). Catalysed by glucose-6-phosphate isomerase: V1497_15090.
- D-Glucose 6-phosphate <=> D-Fructose 6-phosphate (R00771, EC 5.3.1.9). Catalysed by glucose-6-phosphate isomerase: V1497_15090.
- L-Homoserine <=> O-Succinyl-L-homoserine. Succinyl-CoA + L-Homoserine <=> CoA + O-Succinyl-L-homoserine (R01777, EC 2.3.1.46). Catalysed by homoserine O-acetyltransferase/O-succinyltransferase: metX (V1497_06050).
- Succinate <=> Succinyl-CoA. ATP + Succinate + CoA <=> ADP + Orthophosphate + Succinyl-CoA (R00405, EC 6.2.1.5). Catalysed by succinyl-CoA synthetase alpha subunit: sucD (V1497_08210); succinyl-CoA synthetase beta subunit: sucC (V1497_08205).
- Succinate <=> Fumarate. Quinone + Succinate <=> Hydroquinone + Fumarate (R02164, EC 1.3.5.1). Catalysed by succinate dehydrogenase flavoprotein subunit: sdhA (V1497_13605); succinate dehydrogenase iron-sulfur subunit: sdhB (V1497_13600).
- L-Threonine <=> Glycine. L-Threonine <=> Glycine + Acetaldehyde (R00751, EC 4.1.2.48). Catalysed by threonine aldolase: ltaE (V1497_09445).
- L-Threonine <=> 2-Oxobutanoate. L-Threonine <=> 2-Oxobutanoate + Ammonia (R00996, EC 4.3.1.19). Catalysed by threonine dehydratase: ilvA.
- Fe-coproporphyrin III <=> Coproporphyrin III. Fe-coproporphyrin III + 2 H+ <=> Coproporphyrin III + Fe2+ (R11329, EC 4.99.1.9). Catalysed by protoporphyrin/coproporphyrin ferrochelatase: hemH.
- Aminofructose 6-phosphate <=> Iminoerythrose 4-phosphate. Aminofructose 6-phosphate + D-Ribose 5-phosphate <=> Iminoerythrose 4-phosphate + Sedoheptulose 7-phosphate (R06590, EC 2.2.1.1). Catalysed by transketolase: tkt.
- IMP <=> 1-(5'-Phosphoribosyl)-5-formamido-4-imidazolecarboxamide. IMP + H2O <=> 1-(5'-Phosphoribosyl)-5-formamido-4-imidazolecarboxamide (R01127, EC 3.5.4.10). Catalysed by phosphoribosylaminoimidazolecarboxamide formyltransferase / IMP cyclohydrolase: purH (V1497_01880).
- Xanthosine 5'-phosphate <=> Xanthine. Xanthosine 5'-phosphate + Diphosphate <=> Xanthine + 5-Phospho-alpha-D-ribose 1-diphosphate (R02142, EC 2.4.2.8). Catalysed by hypoxanthine phosphoribosyltransferase: hpt (V1497_00440).
- Xanthosine <=> Xanthine. Xanthosine + Orthophosphate <=> Xanthine + alpha-D-Ribose 1-phosphate (R02297, EC 2.4.2.1). Catalysed by purine-nucleoside phosphorylase: deoD (V1497_06335).
- Sulfate <=> Adenylyl sulfate. ATP + Sulfate <=> Diphosphate + Adenylyl sulfate (R00529, EC 2.7.7.4). Catalysed by sulfate adenylyltransferase: sat (V1497_07200).
- L-Asparagine <=> L-Aspartate. ATP + L-Aspartate + L-Glutamine + H2O <=> AMP + Diphosphate + L-Asparagine + L-Glutamate (R00578, EC 6.3.5.4). Catalysed by asparagine synthase (glutamine-hydrolysing): asnB (V1497_06685), asnB (V1497_15120).
- 5-Phosphoribosylamine <=> 5-Phospho-alpha-D-ribose 1-diphosphate. 5-Phosphoribosylamine + Diphosphate + L-Glutamate <=> L-Glutamine + 5-Phospho-alpha-D-ribose 1-diphosphate + H2O (R01072, EC 2.4.2.14). Catalysed by amidophosphoribosyltransferase: purF (V1497_01865).
- L-Leucine <=> 4-Methyl-2-oxopentanoate. L-Leucine + 2-Oxoglutarate <=> 4-Methyl-2-oxopentanoate + L-Glutamate (R01090, EC 2.6.1.42). Catalysed by branched-chain amino acid aminotransferase: ilvE.
- Apo-[acyl-carrier protein] <=> Acyl-carrier protein. CoA + Apo-[acyl-carrier protein] <=> Adenosine 3',5'-bisphosphate + Acyl-carrier protein (R01625, EC 2.7.8.7). Catalysed by holo-[acyl-carrier protein] synthase: acpS (V1497_01395).
- Prunasin <=> Mandelonitrile. Prunasin + H2O <=> Mandelonitrile + D-Glucose (R02558, EC 3.2.1.21). Catalysed by beta-glucosidase: V1497_15880; beta-glucosidase: V1497_01570.
- Prunasin <=> Amygdalin. Prunasin + D-Glucose <=> Amygdalin + H2O (R02985, EC 3.2.1.21). Catalysed by beta-glucosidase: V1497_15880; beta-glucosidase: V1497_01570.
- 5-Phosphoribosylamine <=> 5'-Phosphoribosylglycinamide. ATP + 5-Phosphoribosylamine + Glycine <=> ADP + Orthophosphate + 5'-Phosphoribosylglycinamide (R04144, EC 6.3.4.13). Catalysed by phosphoribosylamine---glycine ligase: purD (V1497_01885).
- 5'-Phosphoribosylglycinamide <=> 5'-Phosphoribosyl-N-formylglycinamide. 10-Formyltetrahydrofolate + 5'-Phosphoribosylglycinamide <=> Tetrahydrofolate + 5'-Phosphoribosyl-N-formylglycinamide (R04325, EC 2.1.2.2). Catalysed by phosphoribosylglycinamide formyltransferase 1: purN (V1497_01875).
- 5'-Phosphoribosyl-N-formylglycinamide <=> 2-(Formamido)-N1-(5'-phosphoribosyl)acetamidine. ATP + 5'-Phosphoribosyl-N-formylglycinamide + L-Glutamine + H2O <=> ADP + Orthophosphate + 2-(Formamido)-N1-(5'-phosphoribosyl)acetamidine + L-Glutamate (R04463, EC 6.3.5.3). Catalysed by phosphoribosylformylglycinamidine synthase subunit PurS: purS (V1497_01850); phosphoribosylformylglycinamidine synthase subunit PurQ / glutaminase: purQ; phosphoribosylformylglycinamidine synthase subunit PurL: purL (V1497_01860).
- 2-(Formamido)-N1-(5'-phosphoribosyl)acetamidine <=> Aminoimidazole ribotide. ATP + 2-(Formamido)-N1-(5'-phosphoribosyl)acetamidine <=> ADP + Orthophosphate + Aminoimidazole ribotide (R04208, EC 6.3.3.1). Catalysed by phosphoribosylformylglycinamidine cyclo-ligase: purM (V1497_01870).
- Aminoimidazole ribotide <=> 5-Carboxyamino-1-(5-phospho-D-ribosyl)imidazole. ATP + Aminoimidazole ribotide + HCO3- <=> ADP + Orthophosphate + 5-Carboxyamino-1-(5-phospho-D-ribosyl)imidazole (R07404, EC 6.3.4.18). Catalysed by 5-(carboxyamino)imidazole ribonucleotide synthase: purK (V1497_01835).
- 1-(5-Phospho-D-ribosyl)-5-amino-4-imidazolecarboxylate <=> 1-(5'-Phosphoribosyl)-5-amino-4-(N-succinocarboxamide)-imidazole. ATP + 1-(5-Phospho-D-ribosyl)-5-amino-4-imidazolecarboxylate + L-Aspartate <=> ADP + Orthophosphate + 1-(5'-Phosphoribosyl)-5-amino-4-(N-succinocarboxamide)-imidazole (R04591, EC 6.3.2.6). Catalysed by phosphoribosylaminoimidazole-succinocarboxamide synthase: purC (V1497_01845).
- 1-(5'-Phosphoribosyl)-5-amino-4-(N-succinocarboxamide)-imidazole <=> 1-(5'-Phosphoribosyl)-5-amino-4-imidazolecarboxamide. 1-(5'-Phosphoribosyl)-5-amino-4-(N-succinocarboxamide)-imidazole <=> Fumarate + 1-(5'-Phosphoribosyl)-5-amino-4-imidazolecarboxamide (R04559, EC 4.3.2.2). Catalysed by adenylosuccinate lyase: purB (V1497_01840).
- 1-(5'-Phosphoribosyl)-5-amino-4-imidazolecarboxamide <=> 1-(5'-Phosphoribosyl)-5-formamido-4-imidazolecarboxamide. 10-Formyltetrahydrofolate + 1-(5'-Phosphoribosyl)-5-amino-4-imidazolecarboxamide <=> Tetrahydrofolate + 1-(5'-Phosphoribosyl)-5-formamido-4-imidazolecarboxamide (R04560, EC 2.1.2.3). Catalysed by phosphoribosylaminoimidazolecarboxamide formyltransferase / IMP cyclohydrolase: purH.
- UDP-glucose <=> D-Glucose 1-phosphate. UTP + D-Glucose 1-phosphate <=> Diphosphate + UDP-glucose (R00289, EC 2.7.7.9). Catalysed by UTP--glucose-1-phosphate uridylyltransferase: galU (V1497_09215), galU (V1497_17135).
- Enzyme N6-(dihydrolipoyl)lysine + NAD+ <=> Enzyme N6-(lipoyl)lysine + NADH + H+ (R07618, EC 1.8.1.4). Catalysed by dihydrolipoyl dehydrogenase: lpdA.

Other genes on the map:
- plsX (V1497_08100): phosphate acyltransferase [K03621; EC 2.3.1.274]

Name of this pathway: Biosynthesis of secondary metabolites - Pseudalkalibacillus nanhaiensis
KEGG pathway pnh01110

Modules complete in this genome:
- Valine/isoleucine biosynthesis, pyruvate => valine / 2-oxobutanoate => isoleucine (M00019)
- Cysteine biosynthesis, serine => cysteine (M00021)
- Shikimate pathway, phosphoenolpyruvate + erythrose-4P => chorismate (M00022)
- Tryptophan biosynthesis, chorismate => tryptophan (M00023)
- Riboflavin biosynthesis, plants and bacteria, GTP => riboflavin/FMN/FAD (M00125)
- Histidine biosynthesis, PRPP => histidine (M00026)
- Glyoxylate cycle (M00012)
- Menaquinone biosynthesis, chorismate (+ polyprenyl-PP) => menaquinol (M00116)
- Pantothenate biosynthesis, valine/L-aspartate => pantothenate (M00119)
- C5 isoprenoid biosynthesis, non-mevalonate pathway (M00096)
- Leucine biosynthesis, 2-oxoisovalerate => 2-oxoisocaproate (M00432)
